# Carbon metabolism - Burkholderia pseudomallei NAU35A-3
KEGG pathway bpsa01200
Organism: Burkholderia pseudomallei NAU35A-3 (Prokaryotes > Bacteria > Betaproteobacteria > Burkholderia)
Derived from the reference map by orthology, which does not show that the pathway is active here.
Class: Pathway map

Carbon metabolism is the most basic aspect of life. This map presents an overall view of central carbon metabolism, where the number of carbons is shown for each compound denoted by a circle, excluding a cofactor (CoA, CoM, THF, or THMPT) that is replaced by an asterisk. The map contains carbon utilization pathways of glycolysis (map00010), pentose phosphate pathway (map00030), and citrate cycle (map00020), and six known carbon fixation pathways (map00710 and map00720) as well as some pathways of methane metabolism (map00680). The six carbon fixation pathways are: (1) reductive pentose phosphate cycle (Calvin cycle) in plants and cyanobacteria that perform oxygenic photosynthesis, (2) reductive citrate cycle in photosynthetic green sulfur bacteria and some chemolithoautotrophs, (3) 3-hydroxypropionate bi-cycle in photosynthetic green nonsulfur bacteria, two variants of 4-hydroxybutyrate pathways in Crenarchaeota called (4) hydroxypropionate-hydroxybutyrate cycle and (5) dicarboxylate-hydroxybutyrate cycle, and (6) reductive acetyl-CoA pathway in methanogenic bacteria.

## Pentose phosphate pathway (Pentose phosphate cycle) (module M00004, complete in this genome)
1. beta-D-Glucose 6-phosphate => D-Glucono-1,5-lactone 6-phosphate. beta-D-Glucose 6-phosphate + NADP+ <=> D-Glucono-1,5-lactone 6-phosphate + NADPH + H+ (R02736, EC 1.1.1.363, 1.1.1.49). Catalysed by glucose-6-phosphate 1-dehydrogenase: zwf (BBU_2954). Alternatively: beta-D-Glucose 6-phosphate + NAD+ <=> D-Glucono-1,5-lactone 6-phosphate + NADH + H+ (R10907, EC 1.1.1.363). Catalysed by glucose-6-phosphate 1-dehydrogenase: zwf.
2. D-Glucono-1,5-lactone 6-phosphate => 6-Phospho-D-gluconate. D-Glucono-1,5-lactone 6-phosphate + H2O <=> 6-Phospho-D-gluconate (R02035, EC 3.1.1.31). Catalysed by 6-phosphogluconolactonase: BBU_2953; 6-phosphogluconolactonase: BBU_1080.
3. 6-Phospho-D-gluconate => D-Ribulose 5-phosphate. 6-Phospho-D-gluconate + NADP+ <=> D-Ribulose 5-phosphate + CO2 + NADPH + H+ (R01528, EC 1.1.1.44). Catalysed by 6-phosphogluconate dehydrogenase: gnd (BBU_4272). Alternatively: 6-Phospho-D-gluconate + NAD+ <=> D-Ribulose 5-phosphate + CO2 + NADH + H+ (R10221, EC 1.1.1.343). Catalysed by 6-phosphogluconate dehydrogenase: gnd.
4. D-Ribulose 5-phosphate <=> D-Xylulose 5-phosphate (R01529, EC 5.1.3.1). Catalysed by ribulose-phosphate 3-epimerase: rpe (BBU_2501).
5. From the product of step 3: D-Ribulose 5-phosphate <=> D-Ribose 5-phosphate. D-Ribose 5-phosphate <=> D-Ribulose 5-phosphate (R01056, EC 5.3.1.6). Catalysed by ribose 5-phosphate isomerase A: rpiA (BBU_574); ribose 5-phosphate isomerase B: rpiB (BBU_5871).
6. D-Ribose 5-phosphate + D-Xylulose 5-phosphate <=> Sedoheptulose 7-phosphate + D-Glyceraldehyde 3-phosphate. Sedoheptulose 7-phosphate + D-Glyceraldehyde 3-phosphate <=> D-Ribose 5-phosphate + D-Xylulose 5-phosphate (R01641, EC 2.2.1.1). Catalysed by transketolase: tkt (BBU_2605), BBU_3341, BBU_3342.
7. Sedoheptulose 7-phosphate + D-Glyceraldehyde 3-phosphate <=> D-Erythrose 4-phosphate + D-Fructose 6-phosphate (R08575, EC 2.2.1.2). Catalysed by transaldolase: tal (BBU_1093).
8. D-Erythrose 4-phosphate + D-Xylulose 5-phosphate <=> D-Fructose 6-phosphate + D-Glyceraldehyde 3-phosphate. D-Fructose 6-phosphate + D-Glyceraldehyde 3-phosphate <=> D-Erythrose 4-phosphate + D-Xylulose 5-phosphate (R01067, EC 2.2.1.1). Catalysed by transketolase: tkt, BBU_3341, BBU_3342.
9. D-Fructose 6-phosphate <=> alpha-D-Glucose 6-phosphate. alpha-D-Glucose 6-phosphate <=> D-Fructose 6-phosphate (R13199, EC 5.3.1.9). Catalysed by glucose-6-phosphate isomerase: BBU_108.
10. alpha-D-Glucose 6-phosphate <=> beta-D-Glucose 6-phosphate (R02739, EC 5.3.1.9). Catalysed by glucose-6-phosphate isomerase: BBU_108.

## Glycolysis (Embden-Meyerhof pathway), glucose => pyruvate (module M00001, complete in this genome)
1. alpha-D-Glucose => alpha-D-Glucose 6-phosphate. ATP + alpha-D-Glucose <=> ADP + alpha-D-Glucose 6-phosphate (R01786, EC 2.7.1.2). Catalysed by glucokinase: glk (BBU_2952).
2. alpha-D-Glucose 6-phosphate <=> D-Fructose 6-phosphate. Reaction R13199 (BBU_108), as in step 9 of module M00004.
3. D-Fructose 6-phosphate => D-Fructose 1,6-bisphosphate. ATP + D-Fructose 6-phosphate <=> ADP + D-Fructose 1,6-bisphosphate (R00756, EC 2.7.1.11). Catalysed by 6-phosphofructokinase 2: BBU_4051.
4. D-Fructose 1,6-bisphosphate <=> Glycerone phosphate + D-Glyceraldehyde 3-phosphate (R01068, EC 4.1.2.13). Catalysed by fructose-bisphosphate aldolase, class II: fba (BBU_1381).
5. Glycerone phosphate <=> D-Glyceraldehyde 3-phosphate. D-Glyceraldehyde 3-phosphate <=> Glycerone phosphate (R01015, EC 5.3.1.1). Catalysed by triosephosphate isomerase (TIM): tpiA (BBU_996).
6. D-Glyceraldehyde 3-phosphate <=> 3-Phospho-D-glyceroyl phosphate. D-Glyceraldehyde 3-phosphate + Orthophosphate + NAD+ <=> 3-Phospho-D-glyceroyl phosphate + NADH + H+ (R01061, EC 1.2.1.12). Catalysed by glyceraldehyde 3-phosphate dehydrogenase (phosphorylating): gap (BBU_2606).
7. 3-Phospho-D-glyceroyl phosphate <=> 3-Phospho-D-glycerate. ATP + 3-Phospho-D-glycerate <=> ADP + 3-Phospho-D-glyceroyl phosphate (R01512, EC 2.7.2.3). Catalysed by phosphoglycerate kinase: BBU_1383.
8. 3-Phospho-D-glycerate <=> 2-Phospho-D-glycerate. 2-Phospho-D-glycerate <=> 3-Phospho-D-glycerate (R01518, EC 5.4.2.11). Catalysed by 2,3-bisphosphoglycerate-dependent phosphoglycerate mutase: gpmA (BBU_1680); 2,3-bisphosphoglycerate-dependent phosphoglycerate mutase: BBU_2658.
9. 2-Phospho-D-glycerate <=> Phosphoenolpyruvate. 2-Phospho-D-glycerate <=> Phosphoenolpyruvate + H2O (R00658, EC 4.2.1.11). Catalysed by enolase 1/2/3: eno (BBU_3293).
10. Phosphoenolpyruvate => Pyruvate. ATP + Pyruvate <=> ADP + Phosphoenolpyruvate (R00200, EC 2.7.1.40). Catalysed by pyruvate kinase: pyk (BBU_1382), pyk (BBU_3446).

## Citrate cycle (TCA cycle, Krebs cycle) (module M00009, complete in this genome)
1. Acetyl-CoA + Oxaloacetate <=> Citrate. Citrate + CoA <=> Acetyl-CoA + H2O + Oxaloacetate (R00351, EC 2.3.3.1, 2.3.3.5). Catalysed by citrate synthase: BBU_1291, gltA (BBU_4310); 2-methylcitrate synthase: BBU_5924.
2. Citrate => Isocitrate. Citrate <=> cis-Aconitate + H2O (R01325, EC 4.2.1.3). Catalysed by aconitate hydratase A / 2-methylisocitrate dehydratase: acnA (BBU_4299). Then: Isocitrate <=> cis-Aconitate + H2O (R01900, EC 4.2.1.3). Catalysed by aconitate hydratase A / 2-methylisocitrate dehydratase: acnA. Alternatively: Citrate <=> Isocitrate (R01324, EC 4.2.1.3). Catalysed by aconitate hydratase A / 2-methylisocitrate dehydratase: acnA.
3. Isocitrate => 2-Oxoglutarate. Isocitrate + NADP+ <=> Oxalosuccinate + NADPH + H+ (R01899, EC 1.1.1.42). Catalysed by isocitrate dehydrogenase: icd (BBU_1283). Then: Oxalosuccinate <=> 2-Oxoglutarate + CO2 (R00268, EC 1.1.1.42). Catalysed by isocitrate dehydrogenase: icd. Alternatively: Isocitrate + NADP+ <=> 2-Oxoglutarate + CO2 + NADPH + H+ (R00267, EC 1.1.1.42). Catalysed by isocitrate dehydrogenase: icd.
4. 2-Oxoglutarate + Enzyme N6-(lipoyl)lysine => [Dihydrolipoyllysine-residue succinyltransferase] S-succinyldihydrolipoyllysine. 2-Oxoglutarate + Thiamin diphosphate <=> 3-Carboxy-1-hydroxypropyl-ThPP + CO2 (R00621, EC 1.2.4.2). Catalysed by 2-oxoglutarate dehydrogenase E1 component: sucA (BBU_614). Then: 3-Carboxy-1-hydroxypropyl-ThPP + Enzyme N6-(lipoyl)lysine <=> [Dihydrolipoyllysine-residue succinyltransferase] S-succinyldihydrolipoyllysine + Thiamin diphosphate (R03316, EC 1.2.4.2). Catalysed by 2-oxoglutarate dehydrogenase E1 component: sucA. Alternatively: 2-Oxoglutarate + Enzyme N6-(lipoyl)lysine <=> [Dihydrolipoyllysine-residue succinyltransferase] S-succinyldihydrolipoyllysine + CO2 (R01700, EC 1.2.4.2). Catalysed by 2-oxoglutarate dehydrogenase E1 component: sucA.
5. [Dihydrolipoyllysine-residue succinyltransferase] S-succinyldihydrolipoyllysine => Succinyl-CoA + Enzyme N6-(dihydrolipoyl)lysine. Succinyl-CoA + Enzyme N6-(dihydrolipoyl)lysine <=> CoA + [Dihydrolipoyllysine-residue succinyltransferase] S-succinyldihydrolipoyllysine (R02570, EC 2.3.1.61). Catalysed by 2-oxoglutarate dehydrogenase E2 component (dihydrolipoamide succinyltransferase): sucB (BBU_613).
6. Enzyme N6-(dihydrolipoyl)lysine => Enzyme N6-(lipoyl)lysine. Enzyme N6-(dihydrolipoyl)lysine + NAD+ <=> Enzyme N6-(lipoyl)lysine + NADH + H+ (R07618, EC 1.8.1.4). Catalysed by dihydrolipoyl dehydrogenase: lpdA (BBU_3263), lpdA (BBU_3719), lpdA (BBU_612).
7. Succinyl-CoA <=> Succinate. ATP + Succinate + CoA <=> ADP + Orthophosphate + Succinyl-CoA (R00405, EC 6.2.1.5). Catalysed by succinyl-CoA synthetase alpha subunit: sucD (BBU_1399); succinyl-CoA synthetase beta subunit: sucC (BBU_1400). Alternatively: Succinyl-CoA + Acetate <=> Acetyl-CoA + Succinate (R10343, EC 2.8.3.18). Catalysed by succinyl-CoA:acetate CoA-transferase: BBU_5533.
8. Succinate <=> Fumarate. Quinone + Succinate <=> Hydroquinone + Fumarate (R02164, EC 1.3.5.1). Catalysed by succinate dehydrogenase flavoprotein subunit: sdhA (BBU_4307); succinate dehydrogenase iron-sulfur subunit: BBU_3728, BBU_4308; succinate dehydrogenase cytochrome b subunit: sdhC (BBU_4305); succinate dehydrogenase membrane anchor subunit: sdhD (BBU_4306).
9. Fumarate <=> (S)-Malate. (S)-Malate <=> Fumarate + H2O (R01082, EC 4.2.1.2). Catalysed by fumarate hydratase, class I: BBU_5737; fumarate hydratase, class II: fumC (BBU_3087).
10. (S)-Malate <=> Oxaloacetate. (S)-Malate + NAD+ <=> Oxaloacetate + NADH + H+ (R00342, EC 1.1.1.37). Catalysed by malate dehydrogenase: mdh (BBU_4303).

## Methylcitrate cycle (module M00982, complete in this genome)
1. Oxaloacetate + Propanoyl-CoA <=> 2-Methylcitrate. 2-Methylcitrate + CoA <=> Propanoyl-CoA + Oxaloacetate + H2O (R00931, EC 2.3.3.5). Catalysed by 2-methylcitrate synthase: BBU_5924.
2. 2-Methylcitrate => 2-Methyl-trans-aconitate. 2-Methylcitrate <=> 2-Methyl-trans-aconitate + H2O (R11263, EC 4.2.1.117). Catalysed by 2-methylcitrate dehydratase (2-methyl-trans-aconitate forming): acnD (BBU_5923).
3. 2-Methyl-trans-aconitate <=> (Z)-But-2-ene-1,2,3-tricarboxylate (R11264, EC 5.3.3.-). Catalysed by 2-methylaconitate isomerase: prpF (BBU_5922).
- Alternative to steps 2-3: 2-Methylcitrate => (Z)-But-2-ene-1,2,3-tricarboxylate. 2-Methylcitrate <=> (Z)-But-2-ene-1,2,3-tricarboxylate + H2O (R04424, EC 4.2.1.79). Catalysed by 2-methylcitrate dehydratase: BBU_3834, prpD (BBU_4300).
4. (Z)-But-2-ene-1,2,3-tricarboxylate <=> (2S,3R)-3-Hydroxybutane-1,2,3-tricarboxylate. (2S,3R)-3-Hydroxybutane-1,2,3-tricarboxylate <=> (Z)-But-2-ene-1,2,3-tricarboxylate + H2O (R04425, EC 4.2.1.99). Catalysed by aconitate hydratase A / 2-methylisocitrate dehydratase: acnA.
5. (2S,3R)-3-Hydroxybutane-1,2,3-tricarboxylate <=> Succinate. (2S,3R)-3-Hydroxybutane-1,2,3-tricarboxylate <=> Pyruvate + Succinate (R00409, EC 4.1.3.30). Catalysed by isocitrate/methylisocitrate lyase: aceA (BBU_3383); methylisocitrate lyase: prpB (BBU_5925).
6. Succinate <=> Fumarate. Reaction R02164 (sdhA, BBU_3728, BBU_4308, sdhC, sdhD), as in step 8 of module M00009.
7. Fumarate <=> (S)-Malate. Reaction R01082 (BBU_5737, fumC), as in step 9 of module M00009.
8. (S)-Malate <=> Oxaloacetate. Reaction R00342 (mdh), as in step 10 of module M00009.

## Glyoxylate cycle (module M00012, complete in this genome)
1. Acetyl-CoA + Oxaloacetate <=> Citrate. Reaction R00351 (BBU_1291, gltA, BBU_5924), as in step 1 of module M00009.
2. Citrate => cis-Aconitate. Reaction R01325 (acnA), as in step 2 of module M00009.
3. cis-Aconitate => Isocitrate. Reaction R01900 (acnA), as in step 2 of module M00009.
4. Isocitrate => Glyoxylate. Isocitrate <=> Succinate + Glyoxylate (R00479, EC 4.1.3.1). Catalysed by isocitrate/methylisocitrate lyase: aceA.
5. Acetyl-CoA + Glyoxylate <=> (S)-Malate. (S)-Malate + CoA <=> Acetyl-CoA + H2O + Glyoxylate (R00472, EC 2.3.3.9). Catalysed by malate synthase: aceB (BBU_3379).
6. (S)-Malate <=> Oxaloacetate. Reaction R00342 (mdh), as in step 10 of module M00009.

## Entner-Doudoroff pathway, glucose-6P => glyceraldehyde-3P + pyruvate (module M00008, complete in this genome)
1. beta-D-Glucose 6-phosphate => D-Glucono-1,5-lactone 6-phosphate. Reaction R02736 (zwf), as in step 1 of module M00004.
2. D-Glucono-1,5-lactone 6-phosphate => 6-Phospho-D-gluconate. Reaction R02035 (BBU_2953, BBU_1080), as in step 2 of module M00004.
3. 6-Phospho-D-gluconate => 2-Dehydro-3-deoxy-6-phospho-D-gluconate. 6-Phospho-D-gluconate <=> 2-Dehydro-3-deoxy-6-phospho-D-gluconate + H2O (R02036, EC 4.2.1.12). Catalysed by phosphogluconate dehydratase: edd (BBU_2626).
4. 2-Dehydro-3-deoxy-6-phospho-D-gluconate <=> D-Glyceraldehyde 3-phosphate + Pyruvate (R05605, EC 4.1.2.14). Catalysed by 2-dehydro-3-deoxyphosphogluconate aldolase / (4S)-4-hydroxy-2-oxoglutarate aldolase: eda (BBU_2627).

## Glycine cleavage system (module M00621, complete in this genome)
1. Glycine + Lipoylprotein <=> [Protein]-S8-aminomethyldihydrolipoyllysine + CO2 (R03425, EC 1.4.4.2). Catalysed by glycine cleavage system P protein (glycine dehydrogenase): gcvP (BBU_2173).
2. [Protein]-S8-aminomethyldihydrolipoyllysine + Tetrahydrofolate <=> Dihydrolipoylprotein + 5,10-Methylenetetrahydrofolate + Ammonia (R04125, EC 2.1.2.10). Catalysed by glycine cleavage system T protein (aminomethyltransferase): gcvT (BBU_2175).
3. Dihydrolipoylprotein => Lipoylprotein. Dihydrolipoylprotein + NAD+ <=> Lipoylprotein + NADH + H+ (R03815, EC 1.8.1.4). Catalysed by dihydrolipoyl dehydrogenase: lpdA.
4. From the substrate of step 2: Glycine + Tetrahydrofolate => Ammonia + 5,10-Methylenetetrahydrofolate. Glycine + Tetrahydrofolate + NAD+ <=> 5,10-Methylenetetrahydrofolate + Ammonia + CO2 + NADH + H+ (R01221, EC 1.4.1.27). Catalysed by glycine cleavage system P protein (glycine dehydrogenase): gcvP; dihydrolipoyl dehydrogenase: lpdA; glycine cleavage system T protein (aminomethyltransferase): gcvT; glycine cleavage system H protein: gcvH (BBU_2174).

## Serine biosynthesis, glycerate-3P => serine (module M00020, complete in this genome)
1. 3-Phospho-D-glycerate => 3-Phosphonooxypyruvate. 3-Phospho-D-glycerate + NAD+ <=> 3-Phosphonooxypyruvate + NADH + H+ (R01513, EC 1.1.1.95). Catalysed by D-3-phosphoglycerate dehydrogenase / 2-oxoglutarate reductase: BBU_1982, BBU_948.
2. 3-Phosphonooxypyruvate => O-Phospho-L-serine. O-Phospho-L-serine + 2-Oxoglutarate <=> 3-Phosphonooxypyruvate + L-Glutamate (R04173, EC 2.6.1.52). Catalysed by phosphoserine aminotransferase: serC (BBU_3035), serC (BBU_3345).
3. O-Phospho-L-serine => L-Serine. O-Phospho-L-serine + H2O <=> L-Serine + Orthophosphate (R00582, EC 3.1.3.3). Catalysed by phosphoserine phosphatase: serB (BBU_240), BBU_3502.

## Cysteine biosynthesis, serine => cysteine (module M00021, complete in this genome)
1. L-Serine => O-Acetyl-L-serine. L-Serine + Acetyl-CoA <=> O-Acetyl-L-serine + CoA (R00586, EC 2.3.1.30). Catalysed by serine O-acetyltransferase: cysE (BBU_3315), BBU_3594, BBU_4701.
2. O-Acetyl-L-serine + Hydrogen sulfide => L-Cysteine. O-Acetyl-L-serine + Hydrogen sulfide <=> L-Cysteine + Acetate (R00897, EC 2.5.1.47). Catalysed by cysteine synthase: BBU_4976.

## Phosphate acetyltransferase-acetate kinase pathway, acetyl-CoA => acetate (module M00579, complete in this genome)
1. Acetyl-CoA <=> Acetyl phosphate. Acetyl-CoA + Orthophosphate <=> CoA + Acetyl phosphate (R00230, EC 2.3.1.8). Catalysed by phosphate acetyltransferase: BBU_4053.
2. Acetyl phosphate <=> Acetate. ATP + Acetate <=> ADP + Acetyl phosphate (R00315, EC 2.7.2.1). Catalysed by acetate kinase: ackA (BBU_4052).

## Reductive pentose phosphate cycle (Calvin cycle) (module M00165, partly present)
1. CO2 + D-Ribulose 1,5-bisphosphate => 3-Phospho-D-glycerate. Reaction R00024. No gene is listed for this step.
2. 3-Phospho-D-glycerate <=> 3-Phospho-D-glyceroyl phosphate. Reaction R01512 (BBU_1383), as in step 7 of module M00001.
3. 3-Phospho-D-glyceroyl phosphate <=> D-Glyceraldehyde 3-phosphate. Reaction R01061 (gap), as in step 6 of module M00001.
4. D-Glyceraldehyde 3-phosphate <=> Glycerone phosphate. Reaction R01015 (tpiA), as in step 5 of module M00001.
5. D-Glyceraldehyde 3-phosphate + Glycerone phosphate <=> D-Fructose 1,6-bisphosphate. Reaction R01068 (fba), as in step 4 of module M00001.
6. D-Fructose 1,6-bisphosphate => D-Fructose 6-phosphate. D-Fructose 1,6-bisphosphate + H2O <=> D-Fructose 6-phosphate + Orthophosphate (R00762, EC 3.1.3.11). Catalysed by fructose-1,6-bisphosphatase I: BBU_3007.
7. D-Fructose 6-phosphate + D-Glyceraldehyde 3-phosphate <=> D-Erythrose 4-phosphate + D-Xylulose 5-phosphate. Reaction R01067 (tkt, BBU_3341, BBU_3342), as in step 8 of module M00004.
8. D-Erythrose 4-phosphate + Glycerone phosphate => Sedoheptulose 1,7-bisphosphate. Sedoheptulose 1,7-bisphosphate <=> Glycerone phosphate + D-Erythrose 4-phosphate (R01829, EC 4.1.2.13). Catalysed by fructose-bisphosphate aldolase, class II: fba.
9. From the product of step 7: D-Erythrose 4-phosphate + D-Fructose 6-phosphate <=> Sedoheptulose 7-phosphate + D-Glyceraldehyde 3-phosphate. Reaction R08575 (tal), as in step 7 of module M00004.
10. From the product of step 8: Sedoheptulose 1,7-bisphosphate => Sedoheptulose 7-phosphate. Reaction R01845. No gene is listed for this step.
11. Sedoheptulose 7-phosphate + D-Glyceraldehyde 3-phosphate <=> D-Ribose 5-phosphate + D-Xylulose 5-phosphate. Reaction R01641 (tkt, BBU_3341, BBU_3342), as in step 6 of module M00004.
12. D-Ribose 5-phosphate <=> D-Ribulose 5-phosphate. Reaction R01056 (rpiA, rpiB), as in step 5 of module M00004.
13. From the product of step 11: D-Xylulose 5-phosphate <=> D-Ribulose 5-phosphate. Reaction R01529 (rpe), as in step 4 of module M00004.
14. D-Ribulose 5-phosphate => D-Ribulose 1,5-bisphosphate. Reaction R01523. No gene is listed for this step.

## C4-dicarboxylic acid cycle, NADP - malic enzyme type (module M00172, partly present)
1. Phosphoenolpyruvate => Oxaloacetate. Orthophosphate + Oxaloacetate <=> H2O + Phosphoenolpyruvate + CO2 (R00345, EC 4.1.1.31). Catalysed by phosphoenolpyruvate carboxylase: BBU_1166.
2. Oxaloacetate <=> (S)-Malate. Reaction R00343. No gene is listed for this step.
3. (S)-Malate <=> Pyruvate + CO2. (S)-Malate + NADP+ <=> Pyruvate + CO2 + NADPH + H+ (R00216, EC 1.1.1.40). Catalysed by malate dehydrogenase (oxaloacetate-decarboxylating)(NADP+): BBU_2293, BBU_2599.
4. Pyruvate => Phosphoenolpyruvate. Reaction R00206. No gene is listed for this step.

## Further reactions
- Acetyl-CoA => Malonyl-CoA. ATP + Acetyl-CoA + HCO3- <=> ADP + Orthophosphate + Malonyl-CoA (R00742, EC 6.4.1.2). Catalysed by acetyl-CoA carboxylase, biotin carboxylase subunit: accC (BBU_2574), accC (BBU_5936); acetyl-CoA carboxylase carboxyl transferase subunit alpha: accA (BBU_3322); acetyl-CoA carboxylase carboxyl transferase subunit beta: accD (BBU_4332); acetyl-CoA carboxylase biotin carboxyl carrier protein: accB (BBU_2575), BBU_5935.
- 3-Hydroxypropionyl-CoA => Propenoyl-CoA. 3-Hydroxypropionyl-CoA <=> Propenoyl-CoA + H2O (R03045, EC 4.2.1.17). Catalysed by 3-hydroxyacyl-CoA dehydrogenase / enoyl-CoA hydratase / 3-hydroxybutyryl-CoA epimerase: BBU_2040.
- Crotonoyl-CoA <=> (S)-3-Hydroxybutanoyl-CoA. (S)-3-Hydroxybutanoyl-CoA <=> Crotonoyl-CoA + H2O (R03026, EC 4.2.1.17). Catalysed by 3-hydroxyacyl-CoA dehydrogenase / enoyl-CoA hydratase / 3-hydroxybutyryl-CoA epimerase: BBU_2040.
- (S)-3-Hydroxybutanoyl-CoA <=> Acetoacetyl-CoA. (S)-3-Hydroxybutanoyl-CoA + NAD+ <=> Acetoacetyl-CoA + NADH + H+ (R01975, EC 1.1.1.35). Catalysed by 3-hydroxyacyl-CoA dehydrogenase / enoyl-CoA hydratase / 3-hydroxybutyryl-CoA epimerase: BBU_2040; 3-hydroxyacyl-CoA dehydrogenase: BBU_119, BBU_1502, BBU_1704.
- Acetoacetyl-CoA <=> Acetyl-CoA. 2 Acetyl-CoA <=> CoA + Acetoacetyl-CoA (R00238, EC 2.3.1.16, 2.3.1.9). Catalysed by acetyl-CoA C-acetyltransferase: BBU_121, BBU_1753, BBU_2041, BBU_231, BBU_237.
- Pyruvate => Phosphoenolpyruvate. ATP + Pyruvate + H2O <=> AMP + Phosphoenolpyruvate + Orthophosphate (R00199, EC 2.7.9.2). Catalysed by pyruvate, water dikinase: ppsA (BBU_22).
- Acetoacetyl-CoA <=> (R)-3-Hydroxybutanoyl-CoA. (R)-3-Hydroxybutanoyl-CoA + NADP+ <=> Acetoacetyl-CoA + NADPH + H+ (R01977, EC 1.1.1.36). Catalysed by acetoacetyl-CoA reductase: phbB-1 (BBU_232), phbB-1 (BBU_4094).
- Hydrogen peroxide => Oxygen. 2 Hydrogen peroxide <=> Oxygen + 2 H2O (R00009, EC 1.11.1.6). Catalysed by catalase: BBU_2031, katE (BBU_3778), katB (BBU_5036).
- Glycine => L-Serine. 5,10-Methylenetetrahydrofolate + Glycine + H2O <=> Tetrahydrofolate + L-Serine (R00945, EC 2.1.2.1). Catalysed by glycine hydroxymethyltransferase: BBU_2805, glyA2 (BBU_5499).
- Acetate => Acetyl-CoA. ATP + Acetate + CoA <=> AMP + Diphosphate + Acetyl-CoA (R00235, EC 6.2.1.1). Catalysed by acetyl-CoA synthetase: BBU_5428, acs (BBU_5734), BBU_810.
- 10-Formyltetrahydrofolate => 5,10-Methenyltetrahydrofolate. 5,10-Methenyltetrahydrofolate + H2O <=> 10-Formyltetrahydrofolate + H+ (R01655, EC 3.5.4.9). Catalysed by methylenetetrahydrofolate dehydrogenase (NADP+) / methenyltetrahydrofolate cyclohydrolase: BBU_3258.
- 5,10-Methenyltetrahydrofolate => 5,10-Methylenetetrahydrofolate. 5,10-Methylenetetrahydrofolate + NADP+ <=> 5,10-Methenyltetrahydrofolate + NADPH (R01220, EC 1.5.1.5). Catalysed by methylenetetrahydrofolate dehydrogenase (NADP+) / methenyltetrahydrofolate cyclohydrolase: BBU_3258.
- 5,10-Methylenetetrahydrofolate => 5-Methyltetrahydrofolate. 5-Methyltetrahydrofolate + NAD+ <=> 5,10-Methylenetetrahydrofolate + NADH + H+ (R07168, EC 1.5.1.54). Catalysed by methylenetetrahydrofolate reductase (NADH): metF (BBU_2251).
- 3-Oxopropanoate => Acetyl-CoA. 3-Oxopropanoate + CoA + NAD+ <=> Acetyl-CoA + CO2 + NADH + H+ (R00705, EC 1.2.1.18, 1.2.1.27). Catalysed by malonate-semialdehyde dehydrogenase (acetylating) / methylmalonate-semialdehyde dehydrogenase: mmsA (BBU_2115), mmsA (BBU_5298), mmsA (BBU_5427).
- 3-Oxopropanoate => Acetyl-CoA. 3-Oxopropanoate + CoA + NADP+ <=> Acetyl-CoA + CO2 + NADPH + H+ (R00706, EC 1.2.1.18). Catalysed by malonate-semialdehyde dehydrogenase (acetylating) / methylmalonate-semialdehyde dehydrogenase: mmsA.
- 2-Dehydro-3-deoxy-D-gluconate => 2-Dehydro-3-deoxy-6-phospho-D-gluconate. ATP + 2-Dehydro-3-deoxy-D-gluconate <=> ADP + 2-Dehydro-3-deoxy-6-phospho-D-gluconate (R01541, EC 2.7.1.45). Catalysed by 2-dehydro-3-deoxygluconokinase: BBU_236, BBU_274.
- D-Ribose 5-phosphate <=> 5-Phospho-alpha-D-ribose 1-diphosphate. ATP + D-Ribose 5-phosphate <=> AMP + 5-Phospho-alpha-D-ribose 1-diphosphate (R01049, EC 2.7.6.1). Catalysed by ribose-phosphate pyrophosphokinase: prs (BBU_1599).
- 2-Oxoglutarate <=> L-Glutamate. L-Glutamate + NADP+ + H2O <=> 2-Oxoglutarate + Ammonia + NADPH + H+ (R00248, EC 1.4.1.3). Catalysed by glutamate dehydrogenase (NAD(P)+): BBU_2634.
- Pyruvate => Acetyl-CoA. Pyruvate + CoA + NAD+ <=> Acetyl-CoA + CO2 + NADH + H+ (R00209, EC 1.2.1.104). Catalysed by pyruvate dehydrogenase E1 component: aceE (BBU_3261), aceE (BBU_4314); dihydrolipoyl dehydrogenase: lpdA; pyruvate dehydrogenase E2 component (dihydrolipoyllysine-residue acetyltransferase): aceF (BBU_3262).
- Succinate semialdehyde <=> 4-Hydroxybutanoic acid. 4-Hydroxybutanoic acid + NAD+ <=> Succinate semialdehyde + NADH + H+ (R01644, EC 1.1.1.61). Catalysed by 4-hydroxybutyrate dehydrogenase: BBU_708.
- Crotonoyl-CoA => Butanoyl-CoA. Butanoyl-CoA + NAD+ <=> Crotonoyl-CoA + NADH + H+ (R01171, EC 1.3.1.44). Catalysed by enoyl-[acyl-carrier protein] reductase / trans-2-enoyl-CoA reductase (NAD+): BBU_725.
- 2-Oxoglutarate => Succinyl-CoA. 2-Oxoglutarate + CoA + NAD+ <=> Succinyl-CoA + CO2 + NADH + H+ (R08549, EC 1.2.1.105). Catalysed by 2-oxoglutarate dehydrogenase E1 component: sucA; dihydrolipoyl dehydrogenase: lpdA; 2-oxoglutarate dehydrogenase E2 component (dihydrolipoamide succinyltransferase): sucB.
- alpha-D-Glucose 6-phosphate <=> beta-D-Fructose 6-phosphate (R02740, EC 5.3.1.9). Catalysed by glucose-6-phosphate isomerase: BBU_108.
- L-Serine => Ammonia + Pyruvate. L-Serine <=> Pyruvate + Ammonia (R00220, EC 4.3.1.17, 4.3.1.19). Catalysed by L-serine dehydratase: BBU_2171, BBU_4671; threonine dehydratase: ilvA (BBU_1518), ilvA (BBU_4772), psdht (BBU_65).
- Ammonia => Carbamoyl phosphate. ATP + Ammonia + HCO3- <=> ADP + Carbamoyl phosphate + H2O (R00150, EC 2.7.2.2). Catalysed by carbamate kinase: arcC (BBU_441).
- Formate => CO2. Formate + NAD+ <=> H+ + CO2 + NADH (R00519, EC 1.17.1.9). Catalysed by formate dehydrogenase major subunit: BBU_3024, BBU_4363, BBU_4364; formate dehydrogenase iron-sulfur subunit: BBU_3025, fdxH (BBU_4365); formate dehydrogenase subunit delta: BBU_3023; formate dehydrogenase subunit gamma: BBU_3026, BBU_4366.
- D-Gluconic acid => 6-Phospho-D-gluconate. ATP + D-Gluconic acid <=> ADP + 6-Phospho-D-gluconate (R01737, EC 2.7.1.12). Catalysed by gluconokinase: BBU_2629.
- Formaldehyde => Formate. S-Formylglutathione + H2O <=> Formate + Glutathione (R00527, EC 3.1.2.12). Catalysed by S-formylglutathione hydrolase: fghA (BBU_1359).
- Formaldehyde => Formate. Formaldehyde + NAD+ + H2O <=> Formate + NADH + H+ (R00604, EC 1.2.1.46). Catalysed by glutathione-independent formaldehyde dehydrogenase: fdhA (BBU_5501).
- Formaldehyde => Formate. S-(Hydroxymethyl)glutathione + NAD+ <=> S-Formylglutathione + NADH + H+ (R06983, EC 1.1.1.284). Catalysed by S-(hydroxymethyl)glutathione dehydrogenase / alcohol dehydrogenase: BBU_1360.
- D-Glucono-1,5-lactone => D-Gluconic acid. D-Glucono-1,5-lactone + H2O <=> D-Gluconic acid (R01519, EC 3.1.1.17). Catalysed by gluconolactonase: BBU_3597.

## Modules complete in this genome
- Serine biosynthesis, glycerate-3P => serine (M00020)
- Cysteine biosynthesis, serine => cysteine (M00021)
- Citrate cycle, first carbon oxidation, oxaloacetate => 2-oxoglutarate (M00010)
- Citrate cycle, second carbon oxidation, 2-oxoglutarate => oxaloacetate (M00011)
- Glyoxylate cycle (M00012)
- Glycolysis, core module involving three-carbon compounds (M00002)
- Pentose phosphate pathway (Pentose phosphate cycle) (M00004)
- PRPP biosynthesis, ribose-5P => PRPP (M00005)
- Pentose phosphate pathway, oxidative phase, glucose-6P => ribulose-5P (M00006)
- Glycolysis (Embden-Meyerhof pathway), glucose => pyruvate (M00001)
- Pentose phosphate pathway, non-oxidative phase, fructose-6P => ribose-5P (M00007)
- Entner-Doudoroff pathway, glucose-6P => glyceraldehyde-3P + pyruvate (M00008)
- Citrate cycle (TCA cycle, Krebs cycle) (M00009)
- Glycine cleavage system (M00621)
- Phosphate acetyltransferase-acetate kinase pathway, acetyl-CoA => acetate (M00579)
- CAM (Crassulacean acid metabolism), dark (M00168)
- Pyruvate oxidation, pyruvate => acetyl-CoA (M00307)
- Methylcitrate cycle (M00982)
